Butanoate metabolism in Halogeometricum borinquense (strain ATCC 700274 / DSM 11551 / JCM 10706 / PR3)
Subsystem of Path2Models BMID000000141897, a genome-scale metabolic model of Halogeometricum borinquense (strain ATCC 700274 / DSM 11551 / JCM 10706 / PR3). It holds 21 reactions and 39 genes.
The model assigns no subsystems; reactions are grouped by the KEGG pathway of their KEGG reaction, so a group may be only a fragment of its pathway. Arrows are two-way because the pipeline did not curate directions.

1. Butanoyl-CoA:oxygen 2-oxidoreductase (MNXR54960_i), EC 1.3.3.6, 1.3.8.1, 1.3.8.7, 1.3.99.-, 1.3.99.2, 1.3.99.3
   H(+) + crotonoyl-CoA(4-) + FADH2 <=> H(+) + butanoyl-CoA + FAD  (intracellular)
   Genes: HBOR_RS18755 [Hbor_37130]

2. Butanoyl-CoA:(acceptor) 2,3-oxidoreductase (MNXR410_i), EC 1.3.1.44, 1.3.8.1, 1.3.99.2
   H(+) + NADH(2-) + crotonoyl-CoA(4-) <=> butanoyl-CoA + NAD(+)  (intracellular)
   Genes: HBOR_RS18755 [Hbor_37130]

3. Butanoyl-CoA:acetate CoA-transferase (MNXR980_i), EC 2.8.3.8
   acetyl-CoA(4-) + butyrate <=> butanoyl-CoA + acetate  (intracellular)

4. (R)-3-Hydroxybutanoate:NAD+ oxidoreductase (MNXR943_i), EC 1.1.1.30
   (R)-3-hydroxybutanoate + NAD(+) <=> H(+) + NADH(2-) + acetoacetate  (intracellular)
   Genes: HBOR_RS12520 [Hbor_25950] or HBOR_RS15520 [Hbor_32220]

5. Succinate-semialdehyde:NAD+ oxidoreductase (MNXR4909_i), EC 1.2.1.16, 1.2.1.24
   2 H(+) + NADH(2-) + succinate(2-) <=> 4-oxobutanoate + H2O + NAD(+)  (intracellular)
   Genes: HBOR_RS04610 [Hbor_09570] or HBOR_RS16970 [Hbor_35300]

6. (S)-3-Hydroxybutanoyl-CoA:NAD+ oxidoreductase (MNXR2899_i), EC 1.1.1.157, 1.1.1.211, 1.1.1.35
   H(+) + NADH(2-) + acetoacetyl-CoA(4-) <=> (S)-3-hydroxybutanoyl-CoA(4-) + NAD(+)  (intracellular)
   Genes: HBOR_RS08650 [Hbor_17950] or HBOR_RS18430 [Hbor_36430] or HBOR_RS06250 [Hbor_12940]

7. (S)-3-Hydroxybutanoyl-CoA:NADP+ oxidoreductase (MNXR5688_i), EC 1.1.1.157, 1.1.1.35
   H(+) + acetoacetyl-CoA(4-) + NADPH <=> (S)-3-hydroxybutanoyl-CoA(4-) + NADP(+)  (intracellular)
   Genes: HBOR_RS08650 [Hbor_17950] or HBOR_RS18430 [Hbor_36430] or HBOR_RS06250 [Hbor_12940]

8. (S)-3-Hydroxybutanoyl-CoA hydro-lyase (MNXR1863_i), EC 4.2.1.-, 4.2.1.116, 4.2.1.17, 4.2.1.55
   H2O + crotonoyl-CoA(4-) <=> (S)-3-hydroxybutanoyl-CoA(4-)  (intracellular)
   Genes: HBOR_RS06250 [Hbor_12940] or MetaCyc_GCNS_3813_MONOMER or MetaCyc_GCNS_3618_MONOMER or MetaCyc_GCNS_487_MONOMER

9. Succinate-semialdehyde:NADP+ oxidoreductase (MNXR4910_i), EC 1.2.1.16, 1.2.1.79
   2 H(+) + succinate(2-) + NADPH <=> 4-oxobutanoate + H2O + NADP(+)  (intracellular)
   Genes: HBOR_RS04610 [Hbor_09570] or HBOR_RS16970 [Hbor_35300]

10. 4-aminobutanoate:2-oxoglutarate aminotransferase (MNXR30569_i), EC 2.6.1.19
   4-oxobutanoate + L-glutamate <=> 4-aminobutanoate + 2-oxoglutarate  (intracellular)
   Genes: HBOR_RS06675 [Hbor_13830] or MetaCyc_GCNS_1382_MONOMER

11. 4-aminobutyrate transaminase (pyruvate dependent) (MNXR22781_i), EC 2.6.1.-, 2.6.1.96
   4-oxobutanoate + L-alanine zwitterion <=> 4-aminobutanoate + pyruvate  (intracellular)
   Genes: HBOR_RS06675 [Hbor_13830]

12. L-glutamate 1-carboxy-lyase (4-aminobutanoate-forming) (MNXR31600_i), EC 4.1.1.15, 4.1.1.19
   H(+) + L-glutamate <=> CO(2) + 4-aminobutanoate  (intracellular)
   Genes: MetaCyc_GCNS_2404_MONOMER

13. pyruvate:pyruvate acetaldehydetransferase (decarboxylating) (MNXR392_i), EC 2.2.1.6, 4.1.3.18
   H(+) + 2 pyruvate <=> CO(2) + 2-acetyllactate  (intracellular)
   Genes: ilvB [Hbor_17300] or ilvN [Hbor_17310] or HBOR_RS16915 [Hbor_35190] or MetaCyc_GCNS_1729_MONOMER or MetaCyc_GCNS_1730_MONOMER

14. pyruvate:ferredoxin 2-oxidoreductase (CoA-acetylating) (MNXR56605_i), EC 1.2.7.-, 1.2.7.1
   H(+) + CO(2) + reduced ferredoxin + acetyl-CoA(4-) <=> CoA + oxidized ferredoxin + pyruvate  (intracellular)
   Genes: lpdA [Hbor_02940] or HBOR_RS01430 [Hbor_02950] or HBOR_RS01435 [Hbor_02960] or pdhA [Hbor_02970] or HBOR_RS03120 [Hbor_06460] or HBOR_RS12860 [Hbor_26630] or HBOR_RS15530 [Hbor_32240] or HBOR_RS16945 [Hbor_35250] or pdhA [Hbor_35260]

15. Acetyl-CoA:formate C-acetyltransferase (MNXR4175_i), EC 1.97.1.4, 2.3.1.54
   CoA + pyruvate <=> acetyl-CoA(4-) + formate  (intracellular)
   Genes: lpdA [Hbor_02940] or HBOR_RS01430 [Hbor_02950] or HBOR_RS01435 [Hbor_02960] or pdhA [Hbor_02970] or HBOR_RS03120 [Hbor_06460] or HBOR_RS12860 [Hbor_26630] or HBOR_RS15530 [Hbor_32240] or HBOR_RS16945 [Hbor_35250] or pdhA [Hbor_35260]

16. Acetyl-CoA:acetyl-CoA C-acetyltransferase (MNXR341_i), EC 2.3.1.16, 2.3.1.9
   CoA + acetoacetyl-CoA(4-) <=> 2 acetyl-CoA(4-)  (intracellular)
   Genes: HBOR_RS10650 [Hbor_22070] or HBOR_RS11510 [Hbor_23830] or HBOR_RS16150 [Hbor_33580]

17. acetyl-CoA:acetoacetyl-CoA C-acetyltransferase (thioester-hydrolysing, carboxymethyl-forming) (MNXR2982_i), EC 2.3.3.10, 4.1.3.5
   H(+) + CoA + (3S)-3-hydroxy-3-methylglutaryl-CoA(5-) <=> acetoacetyl-CoA(4-) + H2O + acetyl-CoA(4-)  (intracellular)
   Genes: hmgB [Hbor_08530]

18. R04254 (MNXR36007_i), EC 2.3.1.-
   CoA + poly(3-hydroxybutyrate) <=> (R)-3-hydroxybutanoyl-CoA(4-)  (intracellular)
   Genes: phaC [Hbor_29960]

19. (3R)-3-Hydroxybutanoyl-CoA hydro-lyase (MNXR154_i), EC 1.1.1.36, 4.2.1.55
   H2O + crotonoyl-CoA(4-) <=> (R)-3-hydroxybutanoyl-CoA(4-)  (intracellular)
   Genes: MetaCyc_GCNS_1847_MONOMER

20. Succinate:ubiquinone oxidoreductase (MNXR35686_i), EC 1.3.5.1
   succinate(2-) + Ubiquinone <=> Ubiquinol + fumarate(2-)  (intracellular)
   Genes: HBOR_RS06215 [Hbor_12870] or HBOR_RS06220 [Hbor_12880] or HBOR_RS06225 [Hbor_12890] or sdhC [Hbor_12900]

21. Maleate cis-trans-isomerase (MNXR3385_i), EC 5.2.1.1
   fumarate(2-) <=> maleate(2-)  (intracellular)
   Genes: HBOR_RS15610 [Hbor_32410] or MetaCyc_GCNS_3240_MONOMER